molybdenum cofactor biosynthesis in an organism or community that the file does not name
Subsystem of Model Exported from COBRA Toolbox (HaijiaoShi/BIM), a genome-scale metabolic model of an organism or community that the file does not name. It holds 4 reactions.
The model file names no subsystems; reactions are grouped by the subsystem or pathway that their identifiers have in BiGG, VMH, KEGG or MetaCyc, so a group may be only a fragment of its pathway.

- Molybdate + mptamp → Molybdoenzyme molybdenum cofactor; + AMP + H2O in the cytosol. adenylyl-molybdopterin:molybdate molybdate transferase (AMP-forming), no gene assigned.
- Molybdoenzyme molybdenum cofactor; + AMP + H2O → Molybdate + mptamp in the cytosol. adenylyl-molybdopterin:molybdate molybdate transferase (AMP-forming) (reversible), no gene assigned.
- mptamp + Pyrophosphate → Molybdopterin; + ATP in the cytosol. ATP:molybdopterin adenylyltransferase (reversible), no gene assigned.
- Molybdopterin; + ATP → mptamp + Pyrophosphate in the cytosol. ATP:molybdopterin adenylyltransferase, no gene assigned.